oxidative phosphorylation in Arabidopsis thaliana
Subsystem of Arabidopsis_Metabolism (HAHerrmann/CBM_Matlab), a genome-scale metabolic model of Arabidopsis thaliana. It holds 4 reactions and 66 genes.

- NADH [mitochondrion] + 5 H+, proton [mitochondrion] + Ubiquinone [mitochondrion] → 4 H+, proton [intermembraneSpace] + NAD+ [mitochondrion] + Ubiquinol [mitochondrion]. NADH dehydrogenase (Q) (EC 1.6.5.3), encoded by (ATMG01275 or ATMG01120 or ATMG00516) and (ATMG00285 or ATMG01320) and ATMG00990 and (nad4 [ATMG00580] or nad4L [ATMG00650]) and (ATMG00513 or ATMG00665 or ATMG00060) and nad6 [ATMG00270] and nad7 [ATMG00510] and ATMG00070 and EMB1467 [AT5G37510] and AT5G11770 (AT1G79010 or AT1G16700) and CI51 [AT5G08530] and AT4G02580.
- ADP [mitochondrion] + 4 H+, proton [intermembraneSpace] + Orthophosphate [mitochondrion] ⇌ ATP [mitochondrion] + H2O, water [mitochondrion] + 3 H+, proton [mitochondrion]. ATP synthase (EC 3.6.3.14), encoded by 3*(atp1 [ATMG01190]) and 3*(AT5G08670 or AT5G08690 or AT5G08680) and ATP3 [AT2G33040] and (ATP5 [AT5G13450] or AT5G47030) and AT1G51650 and (ATMG00410 or ATMG01170) and 2*(ATMG00640 or ATMG00480) and 12*(ATMG01080 or AT2G07671) and ATPQ [AT3G52300].
- 2 H+, proton [mitochondrion] + 2 Oxidized cytochrome c [mitochondrion] + Ubiquinol [mitochondrion] → 2 Reduced cytochrome c [mitochondrion] + 4 H+, proton [intermembraneSpace] + Ubiquinone [mitochondrion]. Cytc reductase (EC 1.10.2.2), encoded by (AT1G51980 or MPPalpha [AT3G16480]) and MPPBETA [AT3G02090] and (AT2G07727 or ATMG00220) and (AT3G27240 or AT5G40810) and (AT5G13440 or AT5G13430) and (AT2G01090 or AT1G15120) and (AT4G32470 or AT5G25450) and (AT3G10860 or AT5G05370) and AT3G52730.
- 8 H+, proton [mitochondrion] + 4 Reduced cytochrome c [mitochondrion] + O2, oxygen [mitochondrion] → 2 H2O, water [mitochondrion] + 4 Oxidized cytochrome c [mitochondrion] + 4 H+, proton [intermembraneSpace]. Cytc oxidase (EC 1.9.3.1), encoded by cox1 [ATMG01360] and cox2 [ATMG00160] and ATMG00730 and (AT3G15640 or AT1G80230) and (AT2G47380 or AT3G62400 or AT5G61310) and AT4G37380 and (COX6B [AT1G22450] or AT5G57815 or AT4G28060).

Genes: ATMG01275, ATMG01120, ATMG00516, ATMG00285, ATMG01320, ATMG00990, nad4, nad4L, ATMG00513, ATMG00665, ATMG00060, nad6, nad7, ATMG00070, EMB1467, AT5G11770, AT1G79010, AT1G16700, CI51, AT4G02580, AT1G51980, MPPalpha, MPPBETA, AT2G07727, ATMG00220, AT3G27240, AT5G40810, AT5G13440, AT5G13430, AT2G01090, AT1G15120, AT4G32470, AT5G25450, AT3G10860, AT5G05370, AT3G52730, cox1, cox2, ATMG00730, AT3G15640, AT1G80230, AT2G47380, AT3G62400, AT5G61310, AT4G37380, COX6B, AT5G57815, AT4G28060, 3*, atp1, AT5G08670, AT5G08690, AT5G08680, ATP3, ATP5, AT5G47030, AT1G51650, ATMG00410, ATMG01170, 2*, ATMG00640, ATMG00480, 12*, ATMG01080, AT2G07671, ATPQ